Pathway: Microbial metabolism in diverse environments - Polyodon spathula (Mississippi paddlefish) (part 2 of 2)
KEGG pathway pspa01120
Organism: Polyodon spathula (Mississippi paddlefish) (Eukaryotes > Animals > Fishes > other Actinopterygii)
Derived from the reference map by orthology, which does not show that the pathway is active here.

## Further reactions
- 4-Aminobutanoate <=> Succinate semialdehyde. 4-Aminobutanoate + 2-Oxoglutarate <=> Succinate semialdehyde + L-Glutamate (R01648, EC 2.6.1.19). Catalysed by 4-aminobutyrate aminotransferase / (S)-3-amino-2-methylpropionate transaminase: 121301440, 121301638.
- L-Glutamate <=> L-Glutamyl-tRNA(Glu). tRNA(Glu) + L-Glutamate + ATP <=> L-Glutamyl-tRNA(Glu) + Diphosphate + AMP (R05578, EC 6.1.1.17). Catalysed by glutamyl-tRNA synthetase: ears2 (121300768); bifunctional glutamyl/prolyl-tRNA synthetase: 121316204, 121317333.
- 5-Aminolevulinate <=> Porphobilinogen. 2 5-Aminolevulinate <=> Porphobilinogen + 2 H2O (R00036, EC 4.2.1.24). Catalysed by porphobilinogen synthase: 121310837.
- Porphobilinogen <=> Hydroxymethylbilane. 4 Porphobilinogen + H2O <=> Hydroxymethylbilane + 4 Ammonia (R00084, EC 2.5.1.61). Catalysed by hydroxymethylbilane synthase: 121309533.
- Hydroxymethylbilane <=> Uroporphyrinogen III. Hydroxymethylbilane <=> Uroporphyrinogen III + H2O (R03165, EC 4.2.1.75). Catalysed by uroporphyrinogen-III synthase: uros (121325127).
- Isocitrate <=> 2-Oxoglutarate. Isocitrate + NAD+ <=> 2-Oxoglutarate + CO2 + NADH + H+ (R00709, EC 1.1.1.41). Catalysed by isocitrate dehydrogenase (NAD+): 121294783, 121299326, 121304240, 121305501, 121307190, 121321099, 121329224.
- 3-Phospho-D-glycerate <=> 3-Phosphonooxypyruvate. 3-Phospho-D-glycerate + NAD+ <=> 3-Phosphonooxypyruvate + NADH + H+ (R01513, EC 1.1.1.95). Catalysed by D-3-phosphoglycerate dehydrogenase / 2-oxoglutarate reductase: 121322335, 121323376.
- D-Ribose 5-phosphate <=> 5-Phospho-alpha-D-ribose 1-diphosphate. ATP + D-Ribose 5-phosphate <=> AMP + 5-Phospho-alpha-D-ribose 1-diphosphate (R01049, EC 2.7.6.1). Catalysed by ribose-phosphate pyrophosphokinase: 121295615, 121318738, 121320650, 121327988.
- L-Pipecolate <=> (S)-2,3,4,5-Tetrahydropyridine-2-carboxylate. L-Pipecolate + Oxygen <=> (S)-2,3,4,5-Tetrahydropyridine-2-carboxylate + Hydrogen peroxide (R02204, EC 1.5.3.7). Catalysed by sarcosine oxidase / L-pipecolate oxidase: pipox (121308795).
- L-2-Aminoadipate 6-semialdehyde <=> L-2-Aminoadipate. L-2-Aminoadipate 6-semialdehyde + NAD+ + H2O <=> L-2-Aminoadipate + NADH + H+ (R03102, EC 1.2.1.31). Catalysed by aldehyde dehydrogenase family 7 member A1: aldh7a1, 121315548.
- L-2-Aminoadipate 6-semialdehyde <=> L-2-Aminoadipate. L-2-Aminoadipate 6-semialdehyde + NADP+ + H2O <=> L-2-Aminoadipate + NADPH + H+ (R03103, EC 1.2.1.31). Catalysed by aldehyde dehydrogenase family 7 member A1: aldh7a1, 121315548.
- L-Serine <=> 5,10-Methylenetetrahydromethanopterin. L-Serine + 5,6,7,8-Tetrahydromethanopterin <=> 5,10-Methylenetetrahydromethanopterin + Glycine + H2O (R09099, EC 2.1.2.1). Catalysed by glycine hydroxymethyltransferase: shmt1, shmt2.
- 2-Phospho-D-glycerate <=> 3-Phospho-D-glycerate (R01518, EC 5.4.2.11). Catalysed by 2,3-bisphosphoglycerate-dependent phosphoglycerate mutase: 121302446, pgam2 (121303230), 121321793, 121325441; bisphosphoglycerate/phosphoglycerate mutase: 121318552, 121319494.
- alpha-D-Glucose 6-phosphate <=> beta-D-Fructose 6-phosphate (R02740, EC 5.3.1.9). Catalysed by glucose-6-phosphate isomerase: 121296276, 121325770.
- Homogentisate <=> 4-Maleylacetoacetate. Homogentisate + Oxygen <=> 4-Maleylacetoacetate (R02519, EC 1.13.11.5). Catalysed by homogentisate 1,2-dioxygenase: hgd (121302767).
- 4-Maleylacetoacetate <=> 4-Fumarylacetoacetate (R03181, EC 5.2.1.2). Catalysed by maleylacetoacetate isomerase: 121323908, 121329550.
- 3-Fumarylpyruvate <=> Fumarate + Pyruvate. 3-Fumarylpyruvate + H2O <=> Fumarate + Pyruvate (R01085, EC 3.7.1.5). Catalysed by acylpyruvate hydrolase: 121300923, fahd1 (121331163).
- Gentisate aldehyde <=> 2,5-Dihydroxybenzoate. 2,5-Dihydroxybenzoate + Hydrogen peroxide <=> Gentisate aldehyde + Oxygen + H2O (R02657, EC 1.2.3.1). Catalysed by aldehyde oxidase: aox5 (121322943).
- S-(Hydroxymethyl)glutathione <=> S-Formylglutathione. S-(Hydroxymethyl)glutathione + NAD+ <=> S-Formylglutathione + NADH + H+ (R06983, EC 1.1.1.284). Catalysed by S-(hydroxymethyl)glutathione dehydrogenase / alcohol dehydrogenase: 121295742, 121322344, 121322353, 121322365, 121322373, 121324122, 121324182, 121324231.
- S-Formylglutathione <=> Formate. S-Formylglutathione + H2O <=> Formate + Glutathione (R00527, EC 3.1.2.12). Catalysed by S-formylglutathione hydrolase: 121320551, 121327592.
- 5-Methyltetrahydrofolate <=> 5,10-Methylenetetrahydrofolate. 5-Methyltetrahydrofolate + NADP+ <=> 5,10-Methylenetetrahydrofolate + NADPH + H+ (R01224, EC 1.5.1.53). Catalysed by methylenetetrahydrofolate reductase (NADPH): 121329149, 121329216.
- D-Gluconic acid <=> 6-Phospho-D-gluconate. ATP + D-Gluconic acid <=> ADP + 6-Phospho-D-gluconate (R01737, EC 2.7.1.12). Catalysed by gluconokinase: 121299270.
- Xanthine <=> Urate. Xanthine + NAD+ + H2O <=> Urate + NADH + H+ (R02103, EC 1.17.1.4). Catalysed by xanthine dehydrogenase/oxidase: xdh (121315990).
- Urate <=> 5-Hydroxyisourate. Urate + Oxygen + H2O <=> 5-Hydroxyisourate + Hydrogen peroxide (R02106, EC 1.7.3.3). Catalysed by urate oxidase: uox (121331102).
- 5-Hydroxyisourate <=> 5-Hydroxy-2-oxo-4-ureido-2,5-dihydro-1H-imidazole-5-carboxylate. 5-Hydroxyisourate + H2O <=> 5-Hydroxy-2-oxo-4-ureido-2,5-dihydro-1H-imidazole-5-carboxylate (R06601, EC 3.5.2.17). Catalysed by 5-hydroxyisourate hydrolase: 121296143, 121296329, 121325975.
- (S)-Allantoin <=> Allantoate. (S)-Allantoin + H2O <=> Allantoate (R02425, EC 3.5.2.5). Catalysed by allantoinase: zgc:103559 (121323551).
- Allantoate <=> (S)-Ureidoglycolate + Urea. Allantoate + H2O <=> (S)-Ureidoglycolate + Urea (R02422, EC 3.5.3.4). Catalysed by allantoicase: allc (121316598).
- Ammonia <=> L-Glutamine. ATP + L-Glutamate + Ammonia <=> ADP + Orthophosphate + L-Glutamine (R00253, EC 6.3.1.2). Catalysed by glutamine synthetase: 121309596, 121327221, 121330803.
- 1,3,7-Trimethyluric acid <=> 3,6,8-Trimethylallantoin. 1,3,7-Trimethyluric acid + Oxygen + 2 H2O <=> 3,6,8-Trimethylallantoin + CO2 + Hydrogen peroxide (R07981, EC 1.7.3.3). Catalysed by urate oxidase: uox.
- 3'-Phosphoadenylyl sulfate <=> Adenylyl sulfate. 3'-Phosphoadenylyl sulfate + H2O <=> Adenylyl sulfate + Orthophosphate (R00508, EC 3.1.3.7). Catalysed by 3'(2'), 5'-bisphosphate nucleotidase: bpnt1 (121316200); Golgi-resident PAP phosphatase: bpnt2 (121314385).
- Sulfite <=> Sulfate. Sulfite + Oxygen + H2O <=> Sulfate + Hydrogen peroxide (R00533, EC 1.8.3.1). Catalysed by sulfite oxidase: suox (121309052).
- Hydrogen sulfide <=> S-Sulfanylglutathione. Hydrogen sulfide + Glutathione + Quinone <=> S-Sulfanylglutathione + Hydroquinone (R11929, EC 1.8.5.8). Catalysed by eukaryotic sulfide quinone oxidoreductase: 121294822, 121304433.
- S-Sulfanylglutathione <=> Sulfite. S-Sulfanylglutathione + Oxygen + H2O <=> Glutathione + Sulfite (R08678, EC 1.13.11.18). Catalysed by sulfur dioxygenase: 121298709, 121304407.
- Methanethiol <=> Hydrogen sulfide. Methanethiol + Oxygen + H2O <=> Hydrogen sulfide + Formaldehyde + Hydrogen peroxide (R01851, EC 1.8.3.4). Catalysed by methanethiol oxidase: selenbp1 (121309994).
- Thiosulfate <=> Sulfite. Thiosulfate + Cyanide ion <=> Sulfite + Thiocyanate (R01931, EC 2.8.1.1). Catalysed by thiosulfate/3-mercaptopyruvate sulfurtransferase: mpst (121309368).
- Carbamoyl phosphate <=> Ammonia + CO2. 2 ATP + Ammonia + CO2 + H2O <=> 2 ADP + Orthophosphate + Carbamoyl phosphate (R00149, EC 6.3.4.16). Catalysed by carbamoyl-phosphate synthase (ammonia): cps1 (121323136).
- D-Glucose 1-phosphate <=> UDP-glucose. UTP + D-Glucose 1-phosphate <=> Diphosphate + UDP-glucose (R00289, EC 2.7.7.9). Catalysed by UTP--glucose-1-phosphate uridylyltransferase: 121310024, 121316131, 121317255.
- UDP-glucose <=> UDP-glucuronate. UDP-glucose + H2O + 2 NAD+ <=> UDP-glucuronate + 2 NADH + 2 H+ (R00286, EC 1.1.1.22). Catalysed by UDPglucose 6-dehydrogenase: 121297315, 121324927, 121329294.
- O-Phospho-L-serine <=> L-Serine. O-Phospho-L-serine + H2O <=> L-Serine + Orthophosphate (R00582, EC 3.1.3.3). Catalysed by phosphoserine phosphatase: psph (121308582).
- Ethanol <=> Acetaldehyde. Ethanol + NADP+ <=> Acetaldehyde + NADPH + H+ (R00746, EC 1.1.1.2). Catalysed by alcohol dehydrogenase (NADP+): akr1a1b (121327379), akr1a1a (121328243).
- Ethanol <=> Acetaldehyde. Ethanol + NAD+ <=> Acetaldehyde + NADH + H+ (R00754, EC 1.1.1.1). Catalysed by S-(hydroxymethyl)glutathione dehydrogenase / alcohol dehydrogenase: 121295742, 121322344, 121322353, 121322365, 121322373, 121324122, 121324182, 121324231.
- D-Fructose <=> D-Fructose 1-phosphate. ATP + D-Fructose <=> ADP + D-Fructose 1-phosphate (R00866, EC 2.7.1.3). Catalysed by ketohexokinase: khk (121317148).
- D-Fructose 1-phosphate <=> Glycerone phosphate. D-Fructose 1-phosphate <=> Glycerone phosphate + D-Glyceraldehyde (R02568, EC 4.1.2.13). Catalysed by fructose-bisphosphate aldolase, class I: aldob, 121305342, 121306824, 121308753.
- alpha-D-Glucose <=> beta-D-Glucose (R01602, EC 5.1.3.3). Catalysed by aldose 1-epimerase: galm (121316883).
- D-Glucono-1,5-lactone <=> D-Gluconic acid. D-Glucono-1,5-lactone + H2O <=> D-Gluconic acid (R01519, EC 3.1.1.17). Catalysed by gluconolactonase: 121321004, 121327736.
- beta-D-Glucose <=> beta-D-Glucose 6-phosphate. ATP + beta-D-Glucose <=> ADP + beta-D-Glucose 6-phosphate (R01600, EC 2.7.1.1, 2.7.1.2). Catalysed by hexokinase: 121296923, 121297019, 121302348, 121303094, 121321907, 121321908, 121326118, hkdc1 (121326119); glucokinase: 121302068, 121303104.
- beta-D-Glucose <=> beta-D-Glucose 6-phosphate. beta-D-Glucose + ADP <=> beta-D-Glucose 6-phosphate + AMP (R09086, EC 2.7.1.147). Catalysed by ADP-dependent glucokinase: 121294614, 121299361, 121315374, 121317649.
- alpha-D-Glucose <=> alpha-D-Glucose 6-phosphate. ATP + alpha-D-Glucose <=> ADP + alpha-D-Glucose 6-phosphate (R01786, EC 2.7.1.1, 2.7.1.2). Catalysed by hexokinase: 121296923, 121297019, 121302348, 121303094, 121321907, 121321908, 121326118, hkdc1; glucokinase: 121302068, 121303104.
- alpha-D-Glucose <=> alpha-D-Glucose 6-phosphate. alpha-D-Glucose + ADP <=> alpha-D-Glucose 6-phosphate + AMP (R09085, EC 2.7.1.147). Catalysed by ADP-dependent glucokinase: 121294614, 121299361, 121315374, 121317649.
- D-Glucose 1-phosphate <=> alpha-D-Glucose 6-phosphate (R00959, EC 5.4.2.2). Catalysed by phosphoglucomutase: 121326356, 121331178; phosphoglucomutase / phosphopentomutase: 121320369, pgm2 (121323861).
- Butanoyl-CoA <=> Crotonoyl-CoA. Butanoyl-CoA + FAD <=> FADH2 + Crotonoyl-CoA (R01175, EC 1.3.8.1). Catalysed by butyryl-CoA dehydrogenase: acads (121299755).
- Benzoyl phosphate <=> Benzoate. Benzoyl phosphate + H2O <=> Benzoate + Orthophosphate (R01421, EC 3.6.1.7). Catalysed by acylphosphatase: 121316155, acyp1 (121330410).
- D-Glucuronate <=> D-Glucuronate 1-phosphate. ATP + D-Glucuronate <=> ADP + D-Glucuronate 1-phosphate (R01476, EC 2.7.1.43). Catalysed by glucuronokinase: 121309400.
- Pyridoxal <=> 4-Pyridoxate. Pyridoxal + Oxygen + H2O <=> 4-Pyridoxate + Hydrogen peroxide (R01709, EC 1.2.3.1). Catalysed by aldehyde oxidase: aox5.
- Pyridoxamine <=> Pyridoxal. Pyridoxamine + H2O + Oxygen <=> Pyridoxal + Ammonia + Hydrogen peroxide (R01710, EC 1.4.3.5). Catalysed by pyridoxamine 5'-phosphate oxidase: pnpo (121301882).
- Pyridoxine <=> Pyridoxal. Pyridoxine + Oxygen <=> Pyridoxal + Hydrogen peroxide (R01711, EC 1.4.3.5). Catalysed by pyridoxamine 5'-phosphate oxidase: pnpo.
- L-Threonine <=> Glycine. L-Threonine <=> Glycine + Acetaldehyde (R00751, EC 4.1.2.48). Catalysed by threonine aldolase: tha1 (121296066).
- (S)-Lactate <=> Pyruvate. (S)-Lactate + NAD+ <=> Pyruvate + NADH + H+ (R00703, EC 1.1.1.27). Catalysed by L-lactate dehydrogenase: 121294261, 121294678, 121318006, 121320113, 121329976, 121330400.
- epsilon-Caprolactone <=> 6-Hydroxyhexanoic acid. epsilon-Caprolactone + H2O <=> 6-Hydroxyhexanoic acid (R03751, EC 3.1.1.17). Catalysed by gluconolactonase: 121321004, 121327736.
- 6-Hydroxyhexanoic acid <=> Adipate semialdehyde. 6-Hydroxyhexanoic acid + NADP+ <=> Adipate semialdehyde + NADPH + H+ (R05231, EC 1.1.1.2). Catalysed by alcohol dehydrogenase (NADP+): akr1a1b, akr1a1a.
- meso-2,6-Diaminoheptanedioate <=> L-Lysine. meso-2,6-Diaminoheptanedioate <=> L-Lysine + CO2 (R00451, EC 4.1.1.20). Catalysed by diaminopimelate decarboxylase: 121317830.
- 3-Hydroxy-3-(4-methylpent-3-en-1-yl)glutaryl-CoA <=> 7-Methyl-3-oxo-6-octenoyl-CoA. 3-Hydroxy-3-(4-methylpent-3-en-1-yl)glutaryl-CoA <=> 7-Methyl-3-oxo-6-octenoyl-CoA + Acetate (R08090, EC 4.1.3.4). Catalysed by hydroxymethylglutaryl-CoA lyase: hmgcl (121303383), hmgcll1 (121315747).
- 3-Hydroxy-5-methylhex-4-enoyl-CoA <=> 5-Methyl-3-oxo-4-hexenoyl-CoA. 3-Hydroxy-5-methylhex-4-enoyl-CoA + NAD+ <=> 5-Methyl-3-oxo-4-hexenoyl-CoA + NADH + H+ (R08094, EC 1.1.1.35). Catalysed by 3-hydroxyacyl-CoA dehydrogenase: hadh.
- O-Phospho-L-serine <=> 3-Phosphonooxypyruvate. O-Phospho-L-serine + 2-Oxoglutarate <=> 3-Phosphonooxypyruvate + L-Glutamate (R04173, EC 2.6.1.52). Catalysed by phosphoserine aminotransferase: psat1 (121318813).
- Protoanemonin <=> cis-Acetylacrylate. Protoanemonin + H2O <=> cis-Acetylacrylate (R05510, EC 3.1.1.45). Catalysed by carboxymethylenebutenolidase: cmbl (121313426).
- cis-4-Carboxymethylenebut-2-en-4-olide <=> 2-Maleylacetate. cis-4-Carboxymethylenebut-2-en-4-olide + H2O <=> 2-Maleylacetate (R03893, EC 3.1.1.45). Catalysed by carboxymethylenebutenolidase: cmbl.
- Chloroacetaldehyde <=> Chloroacetic acid. Chloroacetaldehyde + NAD+ + H2O <=> Chloroacetic acid + NADH + H+ (R05286, EC 1.2.1.3). Catalysed by aldehyde dehydrogenase (NAD+): 121297199, 121300056, 121308599.
- trans-3-Chloro-2-propene-1-ol <=> trans-3-Chloroallyl aldehyde. trans-3-Chloro-2-propene-1-ol + NAD+ <=> trans-3-Chloroallyl aldehyde + NADH + H+ (R05233, EC 1.1.1.1). Catalysed by S-(hydroxymethyl)glutathione dehydrogenase / alcohol dehydrogenase: 121295742, 121322344, 121322353, 121322365, 121322373, 121324122, 121324182, 121324231.
- trans-3-Chloroallyl aldehyde <=> trans-3-Chloroacrylic acid. trans-3-Chloroallyl aldehyde + H2O <=> trans-3-Chloroacrylic acid + 2 H+ (R05237, EC 1.2.1.3). Catalysed by aldehyde dehydrogenase (NAD+): 121297199, 121300056, 121308599.
- cis-3-Chloro-2-propene-1-ol <=> cis-3-Chloroallyl aldehyde. cis-3-Chloro-2-propene-1-ol + NAD+ <=> cis-3-Chloroallyl aldehyde + NADH + H+ (R05234, EC 1.1.1.1). Catalysed by S-(hydroxymethyl)glutathione dehydrogenase / alcohol dehydrogenase: 121295742, 121322344, 121322353, 121322365, 121322373, 121324122, 121324182, 121324231.
- cis-3-Chloroallyl aldehyde <=> cis-3-Chloroacrylic acid. cis-3-Chloroallyl aldehyde + H2O <=> cis-3-Chloroacrylic acid + 2 H+ (R05238, EC 1.2.1.3). Catalysed by aldehyde dehydrogenase (NAD+): 121297199, 121300056, 121308599.
- Phenylacetaldehyde <=> Phenylacetic acid. Phenylacetaldehyde + NAD+ + H2O <=> Phenylacetic acid + NADH + H+ (R02536, EC 1.2.1.5). Catalysed by aldehyde dehydrogenase (NAD(P)+): aldh3b4, aldh3b1.
- Phenylacetaldehyde <=> Phenylacetic acid. Phenylacetaldehyde + NADP+ + H2O <=> Phenylacetic acid + NADPH + H+ (R02537, EC 1.2.1.5). Catalysed by aldehyde dehydrogenase (NAD(P)+): aldh3b4, aldh3b1.
- cis-2-Chloro-4-carboxymethylenebut-2-en-1,4-olide <=> 2-Chloromaleylacetate. cis-2-Chloro-4-carboxymethylenebut-2-en-1,4-olide + H2O <=> 2-Chloromaleylacetate (R05511, EC 3.1.1.45). Catalysed by carboxymethylenebutenolidase: cmbl.
- trans-4-Carboxymethylenebut-2-en-4-olide <=> 2-Maleylacetate. trans-4-Carboxymethylenebut-2-en-4-olide + H2O <=> 2-Maleylacetate (R06838, EC 3.1.1.45). Catalysed by carboxymethylenebutenolidase: cmbl.
- 2,5-Dichloro-carboxymethylenebut-2-en-4-olide <=> 2,5-Dichloro-4-oxohex-2-enedioate. 2,5-Dichloro-carboxymethylenebut-2-en-4-olide + H2O <=> 2,5-Dichloro-4-oxohex-2-enedioate (R06835, EC 3.1.1.45). Catalysed by carboxymethylenebutenolidase: cmbl.
- 1-Hydroxymethylnaphthalene <=> 1-Naphthaldehyde. 1-Hydroxymethylnaphthalene + NAD+ <=> 1-Naphthaldehyde + NADH + H+ (R06917, EC 1.1.1.1). Catalysed by S-(hydroxymethyl)glutathione dehydrogenase / alcohol dehydrogenase: 121295742, 121322344, 121322353, 121322365, 121322373, 121324122, 121324182, 121324231.
- (2-Naphthyl)methanol <=> 2-Naphthaldehyde. (2-Naphthyl)methanol + NAD+ <=> 2-Naphthaldehyde + NADH + H+ (R06927, EC 1.1.1.1). Catalysed by S-(hydroxymethyl)glutathione dehydrogenase / alcohol dehydrogenase: 121295742, 121322344, 121322353, 121322365, 121322373, 121324122, 121324182, 121324231.
- 2,4-Diamino-6-nitrotoluene <=> 4-Acetamido-2-amino-6-nitrotoluene. 2,4-Diamino-6-nitrotoluene + Acetyl-CoA <=> 4-Acetamido-2-amino-6-nitrotoluene + CoA (R08036, EC 2.3.1.5). Catalysed by arylamine N-acetyltransferase: 121296609, 121325857.
- Citronellyl-CoA <=> Geranoyl-CoA. Citronellyl-CoA + Acceptor <=> Geranoyl-CoA + Reduced acceptor (R08089, EC 1.3.99.-). Catalysed by citronellyl-CoA dehydrogenase: zgc:85777 (121313998).
- 5-Fluoromuconolactone <=> 2-Maleylacetate. 5-Fluoromuconolactone + H2O <=> 2-Maleylacetate + Hydrofluoric acid (R08120, EC 3.1.1.45). Catalysed by carboxymethylenebutenolidase: cmbl.
- 4-Fluoromuconolactone <=> 2-Maleylacetate. 4-Fluoromuconolactone + H2O <=> 2-Maleylacetate + Hydrofluoric acid (R08121, EC 3.1.1.45). Catalysed by carboxymethylenebutenolidase: cmbl.
- L-Fuconate <=> 2-Dehydro-3-deoxy-L-fuconate. L-Fuconate <=> 2-Dehydro-3-deoxy-L-fuconate + H2O (R03688, EC 4.2.1.68). Catalysed by L-fuconate dehydratase: enosf1 (121314499).
- 2,3,5-Trichlorodienelactone <=> 2,3,5-Trichloromaleylacetate. 2,3,5-Trichlorodienelactone + H2O <=> 2,3,5-Trichloromaleylacetate (R09136, EC 3.1.1.45). Catalysed by carboxymethylenebutenolidase: cmbl.
- 3-Chloro-2-methyldienelactone <=> 3-Chloro-2-methylmaleylacetate. 3-Chloro-2-methyldienelactone + H2O <=> 3-Chloro-2-methylmaleylacetate (R09220, EC 3.1.1.45). Catalysed by carboxymethylenebutenolidase: cmbl.
- 2-Chloro-5-methyl-cis-dienelactone <=> 2-Chloro-5-methylmaleylacetate. 2-Chloro-5-methyl-cis-dienelactone + H2O <=> 2-Chloro-5-methylmaleylacetate (R09222, EC 3.1.1.45). Catalysed by carboxymethylenebutenolidase: cmbl.

## Other genes on the map
- amacr (121303961): alpha-methylacyl-CoA racemase [K01796; EC 5.1.99.4]
- fuom (121325282): LOW QUALITY PROTEIN: fucose mutarotase [K02431; EC 5.1.3.29]
- pdhx (121294769): dihydrolipoamide dehydrogenase-binding protein of pyruvate dehydrogenase complex [K13997]

## Modules complete in this genome
- Pentose phosphate pathway (Pentose phosphate cycle) (M00004)
- Pentose phosphate pathway, oxidative phase, glucose-6P => ribulose-5P (M00006)
- Pentose phosphate pathway, non-oxidative phase, fructose-6P => ribose-5P (M00007)
